AGORA2 Enterococcus faecium 9731352 4: Glutathione metabolism
Organism: Enterococcus faecium 9731352 4
5 reactions and 6 genes.

- L-cysteinylglycine + Water → L-cysteine + Glycine in the cytosol. Alanyl Aminopeptidase (Cys-Gly) (EC 3.4.11.1, 3.4.11.2, 3.4.11.23, 3.4.13.-, 3.4.13.18), encoded by SGE_RS06470 or SGE_RS06230 or SGE_RS14125. Rhea 28786; KEGG R00899; MetaNetX MNXR95828.
- ATP + L-cysteine + L-glutamate → ADP + gamma-L-Glutamyl-L-cysteine + proton + hydrogenphosphate in the cytosol. Gamma-Glutamylcysteine Synthetase (EC 6.3.2.2), encoded by SGE_RS03925. Rhea 13288; KEGG R00894; MetaNetX MNXR100074.
- ATP + gamma-L-Glutamyl-L-cysteine + Glycine → ADP + Reduced glutathione + proton + hydrogenphosphate in the cytosol. Glutathione Synthetase (EC 6.3.2.3), encoded by SGE_RS03925. Rhea 13560; KEGG R00497; MetaNetX MNXR100450.
- 2 Reduced glutathione + Hydrogen peroxide → Oxidized glutathione + 2 Water in the cytosol. Glutathione Peroxidase (EC 1.11.1.9), encoded by SGE_RS12970. MetaNetX MNXR2828.
- 2 Reduced glutathione + Nicotinamide adenine dinucleotide phosphate ⇌ Oxidized glutathione + proton + Nicotinamide adenine dinucleotide phosphate - reduced in the cytosol. glutathione disulfide reductase (EC 1.8.1.7), encoded by SGE_RS16020. MetaNetX MNXR2826.